Pathway: 2-Oxocarboxylic acid metabolism - Candidatus Nucleicultrix amoebiphila
KEGG pathway naf01210
Organism: Candidatus Nucleicultrix amoebiphila (Prokaryotes > Bacteria > Alphaproteobacteria > Nucleicultrix)
The steps and any description are KEGG's general ones. This genome's genes are matched to them by orthology.
Class: Pathway map

[Citrate cycle, first carbon oxidation, oxaloacetate => 2-oxoglutarate (module M00010, complete in this genome)]
1. Oxaloacetate + Acetyl-CoA => Citrate. Citrate + CoA <=> Acetyl-CoA + H2O + Oxaloacetate (R00351, EC 2.3.3.1). Catalysed by citrate synthase: gltA (GQ61_00660).
2. Citrate => Isocitrate. Citrate <=> cis-Aconitate + H2O (R01325, EC 4.2.1.3). Catalysed by aconitate hydratase: GQ61_00680. Then: Isocitrate <=> cis-Aconitate + H2O (R01900, EC 4.2.1.3). Catalysed by aconitate hydratase: GQ61_00680. Alternatively: Citrate <=> Isocitrate (R01324, EC 4.2.1.3). Catalysed by aconitate hydratase: GQ61_00680.
3. Isocitrate => 2-Oxoglutarate. Isocitrate + NADP+ <=> Oxalosuccinate + NADPH + H+ (R01899, EC 1.1.1.42). Catalysed by isocitrate dehydrogenase: GQ61_04800. Then: Oxalosuccinate <=> 2-Oxoglutarate + CO2 (R00268, EC 1.1.1.42). Catalysed by isocitrate dehydrogenase: GQ61_04800. Alternatively: Isocitrate + NADP+ <=> 2-Oxoglutarate + CO2 + NADPH + H+ (R00267, EC 1.1.1.42). Catalysed by isocitrate dehydrogenase: GQ61_04800.

[Further reactions]
  Links 2-Oxoglutarate + L-Phenylalanine and L-Glutamate + Phenylpyruvate. L-Phenylalanine + 2-Oxoglutarate <=> Phenylpyruvate + L-Glutamate (R00694, EC 2.6.1.1). Catalysed by aspartate aminotransferase: GQ61_00135.
  Links 2-Oxoglutarate + L-Tyrosine and L-Glutamate + 3-(4-Hydroxyphenyl)pyruvate. L-Tyrosine + 2-Oxoglutarate <=> 3-(4-Hydroxyphenyl)pyruvate + L-Glutamate (R00734, EC 2.6.1.1). Catalysed by aspartate aminotransferase: GQ61_00135.
  2-Oxoglutarate => Succinyl-CoA. 2-Oxoglutarate + CoA + NAD+ <=> Succinyl-CoA + CO2 + NADH + H+ (R08549, EC 1.2.1.105). Catalysed by 2-oxoglutarate dehydrogenase E1 component: sucA (GQ61_00460); dihydrolipoyl dehydrogenase: GQ61_00470, GQ61_08875; 2-oxoglutarate dehydrogenase E2 component (dihydrolipoamide succinyltransferase): GQ61_00465.
  2-Oxoadipate => Glutaryl-CoA. 2-Oxoadipate + CoA + NAD+ <=> Glutaryl-CoA + CO2 + NADH + H+ (R01933, EC 1.2.1.-). Catalysed by dihydrolipoyl dehydrogenase: GQ61_00470, GQ61_08875; 2-oxoglutarate dehydrogenase E2 component (dihydrolipoamide succinyltransferase): GQ61_00465.
  Pyruvate => Acetyl-CoA. Pyruvate + CoA + NAD+ <=> Acetyl-CoA + CO2 + NADH + H+ (R00209, EC 1.2.1.104). Catalysed by pyruvate dehydrogenase E1 component subunit beta: GQ61_02800; dihydrolipoyl dehydrogenase: GQ61_00470, GQ61_08875; pyruvate dehydrogenase E2 component (dihydrolipoyllysine-residue acetyltransferase): GQ61_02795.
  3-Methyl-2-oxobutanoic acid => 2-Methylpropanoyl-CoA. 3-Methyl-2-oxobutanoic acid + CoA + NAD+ <=> 2-Methylpropanoyl-CoA + CO2 + NADH + H+ (R01210, EC 1.2.1.25). Catalysed by dihydrolipoyl dehydrogenase: GQ61_00470, GQ61_08875.
  (S)-3-Methyl-2-oxopentanoic acid => (S)-2-Methylbutanoyl-CoA. (S)-3-Methyl-2-oxopentanoic acid + CoA + NAD+ <=> (S)-2-Methylbutanoyl-CoA + CO2 + NADH + H+ (R03171, EC 1.2.1.25). Catalysed by dihydrolipoyl dehydrogenase: GQ61_00470, GQ61_08875.
  Oxaloacetate <=> L-Aspartate. L-Aspartate + 2-Oxoglutarate <=> Oxaloacetate + L-Glutamate (R00355, EC 2.6.1.1). Catalysed by aspartate aminotransferase: GQ61_00135.
  4-Methyl-2-oxopentanoate => 3-Methylbutanoyl-CoA. 4-Methyl-2-oxopentanoate + CoA + NAD+ <=> 3-Methylbutanoyl-CoA + CO2 + NADH + H+ (R01651, EC 1.2.1.25). Catalysed by dihydrolipoyl dehydrogenase: GQ61_00470, GQ61_08875.

[Modules complete in this genome]
  Citrate cycle, first carbon oxidation, oxaloacetate => 2-oxoglutarate (M00010)
  Citrate cycle, second carbon oxidation, 2-oxoglutarate => oxaloacetate (M00011)
